FOLATE-SYN-GS1 in an organism or community that the file does not name
Subsystem of EL (cumbof/muODE), a genome-scale metabolic model of an organism or community that the file does not name. It holds 14 reactions and 5 genes.

1. GTP 7,8-8,9-dihydrolase (rxn00299_c0), EC 3.5.4.16
   H2O + GTP => 2 H+ + Formate + 7,8-Dihydroneopterin 3'-triphosphate  (cytosol)
   Genes: CP001726_1_123

2. formamidopyrimidine nucleoside triphosphate amidohydrolase (rxn03419_c0), EC 3.5.4.16
   H2O + Formamidopyrimidine nucleoside triphosphate <=> H+ + Formate + 2,5-Diaminopyrimidine nucleoside triphosphate  (cytosol)
   Genes: CP001726_1_123

3. 2,5-Diaminopyrimidine nucleoside triphosphate mutase (rxn03421_c0), EC 3.5.4.16
   2,5-Diaminopyrimidine nucleoside triphosphate <=> 2,5-Diamino-6-(5'-triphosphoryl-3',4'-trihydroxy-2'-oxopentyl)- amino-4-oxopyrimidine  (cytosol)
   Genes: CP001726_1_123

4. 2-Amino-4-hydroxy-6-(erythro-1,2,3-trihydroxypropyl) dihydropteridine triphosphate hydrolase (rxn03174_c0), EC 3.5.4.16
   2,5-Diamino-6-(5'-triphosphoryl-3',4'-trihydroxy-2'-oxopentyl)- amino-4-oxopyrimidine => H2O + 7,8-Dihydroneopterin 3'-triphosphate  (cytosol)
   Genes: CP001726_1_123

5. 2-Amino-4-hydroxy-6-(erythro-1,2,3-trihydroxypropyl) dihydropteridine triphosphate phosphohydrolase (alkaline optimum) (rxn03167_c0), EC 3.1.3.2, 3.1.3.1
   3 H2O + 7,8-Dihydroneopterin 3'-triphosphate => 2 H+ + 3 Phosphate + Dihydroneopterin  (cytosol)
   Genes: CP001726_1_1088

6. GTP 8,9-hydrolase (rxn00302_c0), EC 3.5.4.16
   H2O + GTP => H+ + Formamidopyrimidine nucleoside triphosphate  (cytosol)
   Genes: CP001726_1_123

7. Glycerone phosphate phosphohydrolase (alkaline optimum) (rxn00743_c0), EC 3.1.3.2, 3.1.3.1
   H2O + Glycerone-phosphate => Phosphate + Glycerone  (cytosol)
   Genes: CP001726_1_1088

8. 10-Formyltetrahydrofolate:L-glutamate ligase (ADP-forming) (rxn01210_c0), EC 6.3.2.12
   ATP + L-Glutamate + 10-Formyltetrahydrofolate => H+ + ADP + Phosphate + 10-Formyl-THF-L-glutamate  (cytosol)
   Genes: CP001726_1_2776

9. thiamin monophosphate phosphohydrolase (rxn01539_c0), EC 3.1.3.2, 3.1.3.1
   H2O + Thiamine phosphate => Phosphate + Thiamin  (cytosol)
   Genes: CP001726_1_1088 or CP001726_1_3050

10. 4-Nitrophenyl phosphate phosphohydrolase (rxn02166_c0), EC 3.1.3.2, 3.1.3.1
   H2O + 4-Nitrophenyl phosphate => Phosphate + PNP  (cytosol)
   Genes: CP001726_1_1088

11. 2-amino-4-hydroxy-6-hydroxymethyl-7,8-dihydropteridine:4-aminobenzoate 2-amino-4-hydroxydihydropteridine-6-methenyltransferase (rxn02200_c0), EC 2.5.1.15
   ABEE + 6-hydroxymethyl dihydropterin => H2O + Dihydropteroate  (cytosol)
   Genes: CP001726_1_2890

12. 7,8-dihydropteroate:L-glutamate ligase (ADP-forming) (rxn01603_c0), EC 6.3.2.12
   ATP + L-Glutamate + Dihydropteroate => H+ + ADP + Phosphate + Dihydrofolate  (cytosol)
   Genes: CP001726_1_2776

13. 2-amino-4-hydroxy-6-hydroxymethyl-7,8-dihydropteridine-diphosphate:4-aminobenzoate 2-amino-4-hydroxydihydropteridine-6-methenyltransferase (rxn02201_c0), EC 2.5.1.15
   ABEE + 2-Amino-4-hydroxy-6-hydroxymethyl-7-8-dihydropteridinediphosphate => H+ + PPi + Dihydropteroate  (cytosol)
   Genes: CP001726_1_2890

14. alkaline phosphatase (rxn25123_c0), EC 3.1.3.2, 3.1.3.1
   H2O + ethylphosphate => Phosphate + Ethanol  (cytosol)
   Genes: CP001726_1_1088

Genes: CP001726_1_123, CP001726_1_1088, CP001726_1_2776, CP001726_1_3050, CP001726_1_2890